iECW_1372 (pascalaldo/bigg_models_data): Glycolysis/Gluconeogenesis
Organism: an organism or community that the file does not name
22 reactions and 33 genes.

1. enolase, EC 4.2.1.11
   D-Glycerate 2-phosphate <=> H2O + Phosphoenolpyruvate  (cytosol)
   Genes: ECW_m2988

2. pyruvate kinase, EC 2.7.1.40
   Phosphoenolpyruvate + ADP + H+ => Pyruvate + ATP  (cytosol)
   Genes: ECW_m2029 or ECW_m1843

3. pyruvate dehydrogenase, EC 1.2.1, 1.2.1.51, 1.2.4.1
   NAD+ + CoA + Pyruvate => NADH + CO2 + Acetyl-CoA  (cytosol)
   Genes: ECW_m0111 and ECW_m0112 and ECW_m0113

4. phosphoenolpyruvate synthase, EC 2.7.9.2
   Pyruvate + H2O + ATP => Phosphate + Phosphoenolpyruvate + AMP + 2 H+  (cytosol)
   Genes: ECW_m1871

5. Glucose-1-phosphatase, EC 3.1.3.10
   H2O + D-Glucose 1-phosphate => D-Glucose + Phosphate  (periplasm)
   Genes: ECW_m1112

6. phosphoglycerate mutase, EC 5.4.2.1, 5.4.2.11, 5.4.2.12
   D-Glycerate 2-phosphate <=> 3-Phospho-D-glycerate  (cytosol)
   Genes: ECW_m3891 or ECW_m4757 or ECW_m0810

7. phosphoglycerate kinase, EC 2.7.2.3
   3-Phospho-D-glycerate + ATP <=> ADP + 3-Phospho-D-glyceroyl phosphate  (cytosol)
   Genes: ECW_m3181

8. glyceraldehyde-3-phosphate dehydrogenase, EC 1.2.1.12, 1.2.1.59
   NAD+ + Phosphate + Glyceraldehyde 3-phosphate <=> 3-Phospho-D-glyceroyl phosphate + NADH + H+  (cytosol)
   Genes: ECW_m1948

9. fructose 6-phosphate aldolase, EC 4.1.2
   D-Fructose 6-phosphate <=> Dihydroxyacetone + Glyceraldehyde 3-phosphate  (cytosol)
   Genes: ECW_m0883 or ECW_m4303

10. fructose-bisphosphate aldolase, EC 4.1.2.13
   D-Fructose 1,6-bisphosphate <=> Dihydroxyacetone phosphate + Glyceraldehyde 3-phosphate  (cytosol)
   Genes: ECW_m2298 or ECW_m1942 or ECW_m3180

11. triose-phosphate isomerase, EC 5.3.1.1
   Dihydroxyacetone phosphate <=> Glyceraldehyde 3-phosphate  (cytosol)
   Genes: ECW_m4271

12. fructose-bisphosphatase, EC 3.1.3.11
   H2O + D-Fructose 1,6-bisphosphate => Phosphate + D-Fructose 6-phosphate  (cytosol)
   Genes: ECW_m4277 or ECW_m4593 or ECW_m3190

13. phosphofructokinase, EC 2.7.1.11
   D-Fructose 6-phosphate + ATP => D-Fructose 1,6-bisphosphate + ADP + H+  (cytosol)
   Genes: ECW_m4268 or ECW_m1892

14. glucose-6-phosphate isomerase, EC 5.3.1.9
   D-Glucose 6-phosphate <=> D-Fructose 6-phosphate  (cytosol)
   Genes: ECW_m4388

15. glucose-6-phosphate phosphatase, EC 3.1.3.58, 3.1.3.9
   H2O + D-Glucose 6-phosphate => Phosphate + D-Glucose  (cytosol)
   Genes: ECW_m0880

16. hexokinase (D-glucose:ATP), EC 2.7.1.1, 2.7.1.2
   ATP + D-Glucose => D-Glucose 6-phosphate + ADP + H+  (cytosol)
   Genes: ECW_m2621

17. 1,4-alpha-glucan branching enzyme (glycogen -> bglycogen), EC 2.4.1.18
   Glycogen => branching glycogen  (cytosol)
   Genes: ECW_m3692

18. glycogen phosphorylase, EC 2.4.1.1
   branching glycogen + Phosphate => D-Glucose 1-phosphate  (cytosol)
   Genes: ECW_m3675 or ECW_m3688

19. glucose-1-phosphate adenylyltransferase, EC 2.7.7.27
   D-Glucose 1-phosphate + ATP + H+ => Diphosphate + ADPglucose  (cytosol)
   Genes: ECW_m3690

20. glycogen synthase (ADPGlc), EC 2.4.1.21
   ADPglucose => Glycogen + ADP + H+  (cytosol)
   Genes: ECW_m3689

21. glycogen phosphorylase
   Glycogen + Phosphate => D-Glucose 1-phosphate  (cytosol)
   Genes: ECW_m3688 or ECW_m3675

22. glycogen debranching enzyme (bglycogen -> glycogen), EC 2.4.1.18
   branching glycogen => Glycogen  (cytosol)
   Genes: ECW_m3691